Pathway: Lysine degradation - Brucella melitensis ATCC 23457
KEGG pathway bmi00310
Organism: Brucella melitensis ATCC 23457 (Prokaryotes > Bacteria > Alphaproteobacteria > Brucella)
The steps and any description are KEGG's general ones. This genome's genes are matched to them by orthology.
Class: Metabolism > Amino acid metabolism

Reactions
- 5-Oxopentanoate <=> Glutarate. 5-Oxopentanoate + NAD+ + H2O <=> Glutarate + NADH + H+ (R02401, EC 1.2.1.20). Catalysed by succinate-semialdehyde dehydrogenase / glutarate-semialdehyde dehydrogenase: BMEA_A1697, BMEA_B0378.
- (S)-2-Hydroxyglutarate => 2-Oxoglutarate. (S)-2-Hydroxyglutarate + Quinone <=> 2-Oxoglutarate + Hydroquinone (R12217, EC 1.1.5.13). Catalysed by (S)-2-hydroxyglutarate dehydrogenase: BMEA_B0990.
- Glutarate => Glutaryl-CoA. Glutarate + Succinyl-CoA <=> Glutaryl-CoA + Succinate (R13035, EC 2.8.3.-). Catalysed by glutaryl-CoA transferase: BMEA_A1129, BMEA_B0224.
- Glutaryl-CoA => Crotonoyl-CoA. Glutaryl-CoA + Electron-transferring flavoprotein <=> Crotonoyl-CoA + Reduced electron-transferring flavoprotein + CO2 (R02488, EC 1.3.8.6). Catalysed by glutaryl-CoA dehydrogenase: BMEA_A1130.
- Crotonoyl-CoA => (S)-3-Hydroxybutanoyl-CoA. (S)-3-Hydroxybutanoyl-CoA <=> Crotonoyl-CoA + H2O (R03026, EC 4.2.1.17). Catalysed by enoyl-CoA hydratase: BMEA_A2245, BMEA_B0222, BMEA_B1089; 3-hydroxyacyl-CoA dehydrogenase / enoyl-CoA hydratase / 3-hydroxybutyryl-CoA epimerase: BMEA_B0772.
- (S)-3-Hydroxybutanoyl-CoA <=> Acetoacetyl-CoA. (S)-3-Hydroxybutanoyl-CoA + NAD+ <=> Acetoacetyl-CoA + NADH + H+ (R01975, EC 1.1.1.35). Catalysed by 3-hydroxyacyl-CoA dehydrogenase / enoyl-CoA hydratase / 3-hydroxybutyryl-CoA epimerase: BMEA_B0772.
- Acetoacetyl-CoA => Acetyl-CoA. 2 Acetyl-CoA <=> CoA + Acetoacetyl-CoA (R00238, EC 2.3.1.9). Catalysed by acetyl-CoA C-acetyltransferase: BMEA_A1822, BMEA_B0427, BMEA_B0773.
- D-Lysine <=> 6-Amino-2-oxohexanoate (R13034). Catalysed by D-lysine oxidase: BMEA_B0604.
- Delta1-Piperideine-2-carboxylate => L-Pipecolate. L-Pipecolate + NADP+ <=> Delta1-Piperideine-2-carboxylate + NADPH + H+ (R02203, EC 1.5.1.21). Catalysed by delta1-piperideine-2-carboxylate reductase: BMEA_B0241.
- L-Pipecolate => (S)-2,3,4,5-Tetrahydropyridine-2-carboxylate. (S)-2,3,4,5-Tetrahydropyridine-2-carboxylate <=> L-Pipecolate (R08414). Catalysed by L-pipecolate oxidase: BMEA_B0886.
- L-2-Aminoadipate 6-semialdehyde <=> L-2-Aminoadipate (R13037). Catalysed by L-aminoadipate-semialdehyde dehydrogenase: BMEA_B0890.
- [Dihydrolipoyllysine-residue succinyltransferase] S-glutaryldihydrolipoyllysine => Glutaryl-CoA. Glutaryl-CoA + Enzyme N6-(dihydrolipoyl)lysine <=> CoA + [Dihydrolipoyllysine-residue succinyltransferase] S-glutaryldihydrolipoyllysine (R02571, EC 2.3.1.61). Catalysed by 2-oxoglutarate dehydrogenase E2 component (dihydrolipoamide succinyltransferase): sucB (BMEA_A1979).
- Enzyme N6-(dihydrolipoyl)lysine => Enzyme N6-(lipoyl)lysine. Enzyme N6-(dihydrolipoyl)lysine + NAD+ <=> Enzyme N6-(lipoyl)lysine + NADH + H+ (R07618, EC 1.8.1.4). Catalysed by dihydrolipoyl dehydrogenase: lpdA (BMEA_A1171), lpdA (BMEA_A1975), lpdA (BMEA_B0500).
- D-Lysine <=> 6-Amino-2-oxohexanoate. D-Lysine + 2-Oxo acid <=> 6-Amino-2-oxohexanoate + D-Amino acid (R02851, EC 2.6.1.21). Catalysed by D-alanine transaminase: BMEA_B0918.
- 4-Trimethylammoniobutanal => 4-Trimethylammoniobutanoate. 4-Trimethylammoniobutanal + NAD+ + H2O <=> 4-Trimethylammoniobutanoate + NADH + H+ (R03283, EC 1.2.1.3). Catalysed by aldehyde dehydrogenase (NAD+): BMEA_B0646, BMEA_B0999.
